Cardiolipin Biosynthesis CL(i-12:0/i-13:0/21:0/23:0) (SMP0382064)

Organism: Homo sapiens
Category: Metabolite Pathway / Metabolic

Description
Cardiolipin (CL) is an important component of the inner mitochondrial membrane where it constitutes about 20% of the total lipid composition. It is essential for the optimal function of numerous enzymes that are involved in mitochondrial energy metabolism (Wikipedia). Cardiolipin biosynthesis occurs mainly in the mitochondria, but there also exists an alternative synthesis route for CDP-diacylglycerol that takes place in the endoplasmic reticulum. This second route may supplement this pathway. All membrane-localized enzymes are coloured dark green in the image. First, dihydroxyacetone phosphate (or glycerone phosphate) from glycolysis is used by the cytosolic enzyme glycerol-3-phosphate dehydrogenase [NAD(+)] to synthesize sn-glycerol 3-phosphate. Second, the mitochondrial outer membrane enzyme glycerol-3-phosphate acyltransferase esterifies an acyl-group to the sn-1 position of sn-glycerol 3-phosphate to form 1-acyl-sn-glycerol 3-phosphate (lysophosphatidic acid or LPA). Third, the enzyme 1-acyl-sn-glycerol-3-phosphate acyltransferase converts LPA into phosphatidic acid (PA or 1,2-diacyl-sn-glycerol 3-phosphate) by esterifying an acyl-group to the sn-2 position of the glycerol backbone. PA is then transferred to the inner mitochondrial membrane to continue cardiolipin synthesis. Fourth, magnesium-dependent phosphatidate cytidylyltransferase catalyzes the conversion of PA into CDP-diacylglycerol. Fifth, CDP-diacylglycerol--glycerol-3-phosphate 3-phosphatidyltransferase synthesizes phosphatidylglycerophosphate (PGP). Sixth, phosphatidylglycerophosphatase and protein-tyrosine phosphatase dephosphorylates PGP to form phosphatidylglycerol (PG). Last, cardiolipin synthase catalyzes the synthesis of cardiolipin by transferring a phosphatidyl group from a second CDP-diacylglycerol to PG. It requires a divalent metal cation cofactor.

Reactions among these elements
1. Dihydroxyacetone phosphate + NADH => Glycerol 3-phosphate + NAD; catalysed by Glycerol-3-phosphate dehydrogenase [NAD(+)], cytoplasmic (GPD1)
2. Isododecanoyl-CoA + Glycerol 3-phosphate => Coenzyme A + LysoPA(i-12:0/0:0); catalysed by Glycerol-3-phosphate acyltransferase (GPAM)
3. LysoPA(i-12:0/0:0) + Isotridecanoyl-CoA => PA(i-12:0/i-13:0) + Coenzyme A; catalysed by 1-Acyl-sn-glycerol-3-phosphate acyltransferase epsilon (AGPAT5)
4. Cytidine triphosphate + PA(i-12:0/i-13:0) => Pyrophosphate + CDP-DG(i-12:0/i-13:0); catalysed by Phosphatidate cytidylyltransferase 2 (CDS2)
5. CDP-DG(i-12:0/i-13:0) + Glycerol 3-phosphate => PGP(i-12:0/i-13:0) + Cytidine monophosphate; catalysed by CDP-diacylglycerol--glycerol-3-phosphate 3-phosphatidyltransferase, mitochondrial (PGS1)

Proteins
Glycerol-3-phosphate dehydrogenase [NAD(+)], cytoplasmic (GPD1, P21695); 1-Acyl-sn-glycerol-3-phosphate acyltransferase epsilon (AGPAT5, Q9NUQ2); Phosphatidate cytidylyltransferase 2 (CDS2, O95674); CDP-diacylglycerol--glycerol-3-phosphate 3-phosphatidyltransferase, mitochondrial (PGS1, Q32NB8); Phosphatidylglycerophosphatase and protein-tyrosine phosphatase 1 (PTPMT1, Q8WUK0); Cardiolipin synthase (CRLS1, Q9UJA2); Glycerol-3-phosphate acyltransferase

Genes in the diagram
GPAM

Metabolites
CDP-DG(i-12:0/i-13:0); Coenzyme A; Cytidine monophosphate; Cytidine triphosphate; Dihydroxyacetone phosphate; Glycerol 3-phosphate; Hydrogen Ion; Isododecanoyl-CoA; Isotridecanoyl-CoA; LysoPA(i-12:0/0:0); NAD; NADH; PA(i-12:0/i-13:0); PG(16:0/16:0); PGP(i-12:0/i-13:0); Phosphate; Pyrophosphate; Water

References
PMID 16678169, PMID 21173190, PMID 22409430, PMID 18238778, PMID 24549054, PMID 7772607, PMID 14702039, PMID 17974005